A KEGG organism pathway
Organism: Roseovarius sp. AK1035 (Prokaryotes > Bacteria > Alphaproteobacteria > Roseovarius)
The steps and any description are KEGG's general ones. This genome's genes are matched to them by orthology.

Reaction sequence 1
1) Benzoate => (1R,6S)-1,6-Dihydroxycyclohexa-2,4-diene-1-carboxylate. Benzoate + NADH + H+ + Oxygen <=> (1R,6S)-1,6-Dihydroxycyclohexa-2,4-diene-1-carboxylate + NAD+ (R05621, EC 1.14.12.10). Catalysed by benzoate/toluate 1,2-dioxygenase subunit alpha: RAK1035_2578; benzoate/toluate 1,2-dioxygenase subunit beta: RAK1035_2577; benzoate/toluate 1,2-dioxygenase reductase component: RAK1035_2576.
2) (1R,6S)-1,6-Dihydroxycyclohexa-2,4-diene-1-carboxylate => Catechol. (1R,6S)-1,6-Dihydroxycyclohexa-2,4-diene-1-carboxylate + NAD+ <=> Catechol + NADH + CO2 + H+ (R00813, EC 1.3.1.25). Catalysed by dihydroxycyclohexadiene carboxylate dehydrogenase: RAK1035_2575.
3) New starting compound: Toluate => cis-1,2-Dihydroxy-4-methylcyclohexa-3,5-diene-1-carboxylate. Toluate + Oxygen + NADH + H+ <=> cis-1,2-Dihydroxy-4-methylcyclohexa-3,5-diene-1-carboxylate + NAD+ (R05290, EC 1.14.12.-). Catalysed by benzoate/toluate 1,2-dioxygenase subunit alpha: RAK1035_2578; benzoate/toluate 1,2-dioxygenase subunit beta: RAK1035_2577; benzoate/toluate 1,2-dioxygenase reductase component: RAK1035_2576.
4) cis-1,2-Dihydroxy-4-methylcyclohexa-3,5-diene-1-carboxylate => 4-Methylcatechol. cis-1,2-Dihydroxy-4-methylcyclohexa-3,5-diene-1-carboxylate + NAD+ <=> 4-Methylcatechol + CO2 + NADH + H+ (R05292, EC 1.3.1.67). Catalysed by dihydroxycyclohexadiene carboxylate dehydrogenase: RAK1035_2575.
5) New starting compound: o-Toluate => 1,2-Dihydroxy-6-methylcyclohexa-3,5-dienecarboxylate. o-Toluate + Oxygen + NADH + H+ <=> 1,2-Dihydroxy-6-methylcyclohexa-3,5-dienecarboxylate + NAD+ (R05428, EC 1.14.12.-). Catalysed by benzoate/toluate 1,2-dioxygenase subunit alpha: RAK1035_2578; benzoate/toluate 1,2-dioxygenase subunit beta: RAK1035_2577; benzoate/toluate 1,2-dioxygenase reductase component: RAK1035_2576.
6) 1,2-Dihydroxy-6-methylcyclohexa-3,5-dienecarboxylate => 2,3-Dihydroxytoluene. 1,2-Dihydroxy-6-methylcyclohexa-3,5-dienecarboxylate + NAD+ <=> 2,3-Dihydroxytoluene + NADH + CO2 + H+ (R05314, EC 1.3.1.68). Catalysed by dihydroxycyclohexadiene carboxylate dehydrogenase: RAK1035_2575.
7) New starting compound: m-Methylbenzoate => 1,6-Dihydroxy-5-methylcyclohexa-2,4-dienecarboxylate. m-Methylbenzoate + NADH + Oxygen + H+ <=> 1,6-Dihydroxy-5-methylcyclohexa-2,4-dienecarboxylate + NAD+ (R05665, EC 1.14.12.-). Catalysed by benzoate/toluate 1,2-dioxygenase subunit alpha: RAK1035_2578; benzoate/toluate 1,2-dioxygenase subunit beta: RAK1035_2577; benzoate/toluate 1,2-dioxygenase reductase component: RAK1035_2576.
8) 1,6-Dihydroxy-5-methylcyclohexa-2,4-dienecarboxylate => 2,3-Dihydroxytoluene. 1,6-Dihydroxy-5-methylcyclohexa-2,4-dienecarboxylate + NAD+ <=> 2,3-Dihydroxytoluene + CO2 + NADH + H+ (R05309, EC 1.3.1.-). Catalysed by dihydroxycyclohexadiene carboxylate dehydrogenase: RAK1035_2575.

Reaction sequence 2 (genes listed for only part of it)
1) Catechol => cis,cis-Muconate. Catechol + Oxygen <=> cis,cis-Muconate (R00817, EC 1.13.11.1). Catalysed by catechol 1,2-dioxygenase: RAK1035_2594.
2) cis,cis-Muconate <=> (S)-5-Oxo-2,5-dihydrofuran-2-acetate (R06989, EC 5.5.1.1). Catalysed by muconate cycloisomerase: RAK1035_2579.
3) (S)-5-Oxo-2,5-dihydrofuran-2-acetate => 2-Oxo-2,3-dihydrofuran-5-acetate. Reaction R06990. No gene is listed for this step.
4) 2-Oxo-2,3-dihydrofuran-5-acetate => 3-Oxoadipate. 2-Oxo-2,3-dihydrofuran-5-acetate + H2O <=> 3-Oxoadipate (R02991, EC 3.1.1.24). Catalysed by 3-oxoadipate enol-lactonase: RAK1035_0054.

Further reactions
Catechol => 2-Hydroxymuconate semialdehyde. Catechol + Oxygen <=> 2-Hydroxymuconate semialdehyde (R00816, EC 1.13.11.2). Catalysed by catechol 2,3-dioxygenase: RAK1035_1033.
2-Hydroxy-2,4-pentadienoate => 4-Hydroxy-2-oxopentanoate. 2-Hydroxy-2,4-pentadienoate + H2O <=> 4-Hydroxy-2-oxopentanoate (R02601, EC 4.2.1.80). Catalysed by 2-keto-4-pentenoate hydratase: RAK1035_1245.
4-Methylcatechol => 2-Hydroxy-5-methyl-cis,cis-muconic semialdehyde. 4-Methylcatechol + Oxygen <=> 2-Hydroxy-5-methyl-cis,cis-muconic semialdehyde (R05295, EC 1.13.11.2). Catalysed by catechol 2,3-dioxygenase: RAK1035_1033.
trans-Cinnamate => cis-3-(3-Carboxyethenyl)-3,5-cyclohexadiene-1,2-diol. trans-Cinnamate + Oxygen + NADH + H+ <=> cis-3-(3-Carboxyethenyl)-3,5-cyclohexadiene-1,2-diol + NAD+ (R06783, EC 1.14.12.19). Catalysed by 3-phenylpropionate/trans-cinnamate dioxygenase ferredoxin reductase component: RAK1035_1873.
4-Methylcatechol => 3-Methyl-cis,cis-hexadienedioate. 4-Methylcatechol + Oxygen <=> 3-Methyl-cis,cis-hexadienedioate (R05299, EC 1.13.11.1). Catalysed by catechol 1,2-dioxygenase: RAK1035_2594.
3-Methyl-cis,cis-hexadienedioate <=> 3-Methylmuconolactone (R09229, EC 5.5.1.1). Catalysed by muconate cycloisomerase: RAK1035_2579.
Toluate => cis-1,2-Dihydroxy-4-methylcyclohexa-3,5-diene-1-carboxylate. Toluate + Oxygen + NADPH + H+ <=> cis-1,2-Dihydroxy-4-methylcyclohexa-3,5-diene-1-carboxylate + NADP+ (R05291, EC 1.14.12.-). Catalysed by benzoate/toluate 1,2-dioxygenase subunit alpha: RAK1035_2578; benzoate/toluate 1,2-dioxygenase subunit beta: RAK1035_2577; benzoate/toluate 1,2-dioxygenase reductase component: RAK1035_2576.
cis-1,2-Dihydroxy-4-methylcyclohexa-3,5-diene-1-carboxylate => 4-Methylcatechol. cis-1,2-Dihydroxy-4-methylcyclohexa-3,5-diene-1-carboxylate + NADP+ <=> 4-Methylcatechol + CO2 + NADPH + H+ (R05293, EC 1.3.1.67). Catalysed by dihydroxycyclohexadiene carboxylate dehydrogenase: RAK1035_2575.
2-Carboxy-2,5-dihydro-5-oxofuran-2-acetate => 2-Oxo-2,3-dihydrofuran-5-acetate. 2-Carboxy-2,5-dihydro-5-oxofuran-2-acetate <=> 2-Oxo-2,3-dihydrofuran-5-acetate + CO2 (R03470, EC 4.1.1.44). Catalysed by 4-carboxymuconolactone decarboxylase: RAK1035_0143, RAK1035_3072.
Benzoate => (1R,6S)-1,6-Dihydroxycyclohexa-2,4-diene-1-carboxylate. Benzoate + NADPH + H+ + Oxygen <=> (1R,6S)-1,6-Dihydroxycyclohexa-2,4-diene-1-carboxylate + NADP+ (R05622, EC 1.14.12.10). Catalysed by benzoate/toluate 1,2-dioxygenase subunit alpha: RAK1035_2578; benzoate/toluate 1,2-dioxygenase subunit beta: RAK1035_2577; benzoate/toluate 1,2-dioxygenase reductase component: RAK1035_2576.
2,3-Dihydroxytoluene => 2-Hydroxy-6-keto-2,4-heptadienoate. 2,3-Dihydroxytoluene + Oxygen <=> 2-Hydroxy-6-keto-2,4-heptadienoate (R04089, EC 1.13.11.2). Catalysed by catechol 2,3-dioxygenase: RAK1035_1033.
3-Vinylcatechol => 2-Hydroxy-6-oxoocta-2,4,7-trienoate. 3-Vinylcatechol + Oxygen <=> 2-Hydroxy-6-oxoocta-2,4,7-trienoate (R05404, EC 1.13.11.2). Catalysed by catechol 2,3-dioxygenase: RAK1035_1033.
Phenylpropanoate => cis-3-(Carboxy-ethyl)-3,5-cyclo-hexadiene-1,2-diol. Phenylpropanoate + Oxygen + NADH + H+ <=> cis-3-(Carboxy-ethyl)-3,5-cyclo-hexadiene-1,2-diol + NAD+ (R06782, EC 1.14.12.19). Catalysed by 3-phenylpropionate/trans-cinnamate dioxygenase ferredoxin reductase component: RAK1035_1873.
1-Hydroxymethylnaphthalene => 1-Naphthaldehyde. 1-Hydroxymethylnaphthalene + NAD+ <=> 1-Naphthaldehyde + NADH + H+ (R06917, EC 1.1.1.1). Catalysed by S-(hydroxymethyl)glutathione dehydrogenase / alcohol dehydrogenase: RAK1035_0835, RAK1035_1699; alcohol dehydrogenase, propanol-preferring: RAK1035_2337.
(2-Naphthyl)methanol => 2-Naphthaldehyde. (2-Naphthyl)methanol + NAD+ <=> 2-Naphthaldehyde + NADH + H+ (R06927, EC 1.1.1.1). Catalysed by S-(hydroxymethyl)glutathione dehydrogenase / alcohol dehydrogenase: RAK1035_0835, RAK1035_1699; alcohol dehydrogenase, propanol-preferring: RAK1035_2337.
2-Fluorobenzoate => 6-Fluorocyclohexadiene-cis,cis-1,2-diol-1-carboxylate. 2-Fluorobenzoate + NADH + H+ + Oxygen <=> 6-Fluorocyclohexadiene-cis,cis-1,2-diol-1-carboxylate + NAD+ (R08101, EC 1.14.12.10). Catalysed by benzoate/toluate 1,2-dioxygenase subunit alpha: RAK1035_2578; benzoate/toluate 1,2-dioxygenase subunit beta: RAK1035_2577; benzoate/toluate 1,2-dioxygenase reductase component: RAK1035_2576.
3-Fluorobenzoate => 5-Fluorocyclohexadiene-cis,cis-1,2-diol-1-carboxylate. 3-Fluorobenzoate + NADH + H+ + Oxygen <=> 5-Fluorocyclohexadiene-cis,cis-1,2-diol-1-carboxylate + NAD+ (R08109, EC 1.14.12.10). Catalysed by benzoate/toluate 1,2-dioxygenase subunit alpha: RAK1035_2578; benzoate/toluate 1,2-dioxygenase subunit beta: RAK1035_2577; benzoate/toluate 1,2-dioxygenase reductase component: RAK1035_2576.
5-Fluorocyclohexadiene-cis,cis-1,2-diol-1-carboxylate => 4-Fluorocatechol. 5-Fluorocyclohexadiene-cis,cis-1,2-diol-1-carboxylate + NAD+ <=> 4-Fluorocatechol + NADH + CO2 + H+ (R08112, EC 1.3.1.25). Catalysed by dihydroxycyclohexadiene carboxylate dehydrogenase: RAK1035_2575.
4-Fluorobenzoate => 4-Fluorocyclohexadiene-cis,cis-1,2-diol-1-carboxylate. 4-Fluorobenzoate + NADH + H+ + Oxygen <=> 4-Fluorocyclohexadiene-cis,cis-1,2-diol-1-carboxylate + NAD+ (R08110, EC 1.14.12.10). Catalysed by benzoate/toluate 1,2-dioxygenase subunit alpha: RAK1035_2578; benzoate/toluate 1,2-dioxygenase subunit beta: RAK1035_2577; benzoate/toluate 1,2-dioxygenase reductase component: RAK1035_2576.
4-Fluorocyclohexadiene-cis,cis-1,2-diol-1-carboxylate => 4-Fluorocatechol. 4-Fluorocyclohexadiene-cis,cis-1,2-diol-1-carboxylate + NAD+ <=> 4-Fluorocatechol + NADH + CO2 + H+ (R08113, EC 1.3.1.25). Catalysed by dihydroxycyclohexadiene carboxylate dehydrogenase: RAK1035_2575.

The pathway described above: Degradation of aromatic compounds - Roseovarius sp. AK1035
KEGG pathway rok01220
Class: Pathway map

Microorganisms are known to be capable of degrading diverse chemical substances including man-made chemicals in the environment that are mostly aromatic compounds. This diagram illustrates combination patterns of reaction modules for biodegradation of aromatic compounds, consisting of three main types of ring dihydroxylation modules, followed by meta- or ortho-cleavage modules, together with an optional preprocessing module for converting methyl group to carboxyl group on the aromatic ring.

Modules complete in this genome
Benzoate degradation, benzoate => catechol / methylbenzoate => methylcatechol (M00551)
